One subsystem of acetateaerobicNH4 (SBRG/MetPath), a genome-scale metabolic model of Escherichia coli str. K-12 substr. MG1655: 15 reactions and 15 genes.

1. Homoserine O-succinyltransferase, EC 2.3.1.46
   L-Homoserine + Succinyl-CoA → CoA + O-Succinyl-L-homoserine  (cytosol)
   Genes: metA

2. O-succinylhomoserine lyase (L-cysteine), EC 2.5.1.48
   L-Cysteine + O-Succinyl-L-homoserine → L-Cystathionine + H+ + Succinate  (cytosol)
   Genes: metB

3. Cystathionine b-lyase, EC 4.4.1.8
   L-Cystathionine + H2O → L-Homocysteine + Ammonium + Pyruvate  (cytosol)
   Genes: malY or metC

4. Homocysteine S-methyltransferase, EC 2.1.1, 2.1.1.10
   S-Adenosyl-L-methionine + L-Homocysteine → S-Adenosyl-L-homocysteine + H+ + L-Methionine  (cytosol)
   Genes: mmuM

5. S-adenosylhomocysteine nucleosidase, EC 3.2.2.9
   S-Adenosyl-L-homocysteine + H2O → Adenine + S-Ribosyl-L-homocysteine  (cytosol)
   Genes: mtn

6. S-ribosylhomocysteine cleavage enzyme, EC 4.4.1.21
   S-Ribosyl-L-homocysteine → 4,5-dihydroxy-2,3-pentanedione + L-Homocysteine  (cytosol)
   Genes: luxS

7. 4,5-dihydroxy-2,3-pentanedione cyclization (spontaneous)
   4,5-dihydroxy-2,3-pentanedione → (2R,4S)-2-methyl-2,4-dihydroxydihydrofuran-3-one  (cytosol)
   Genes: none (spontaneous)

8. (2R,4S)-2-methyl-2,3,3,4-tetrahydroxytetrahydrofuran synthesis (spontaneous)
   H2O + (2R,4S)-2-methyl-2,4-dihydroxydihydrofuran-3-one → (2R,4S)-2-methyl-2,3,3,4-tetrahydroxytetrahydrofuran  (cytosol)
   Genes: none (spontaneous)

9. Homocysteine Methyltransferase, EC 2.1.1.10
   L-Homocysteine + S-Methyl-L-methionine → H+ + 2 L-Methionine  (cytosol)
   Genes: mmuM

10. Methionine adenosyltransferase, EC 2.5.1.6
   ATP + H2O + L-Methionine → S-Adenosyl-L-methionine + Phosphate + Diphosphate  (cytosol)
   Genes: metK

11. Methionine oxidation (spontaneous)
   Hydrogen peroxide + L-Methionine → H2O + L-Methionine Sulfoxide  (cytosol)
   Genes: none (spontaneous)

12. L-methionine-S-oxide reductase, EC 1.8.4.13, 1.8.4.14
   L-Methionine Sulfoxide + Reduced thioredoxin → H2O + L-Methionine + Oxidized thioredoxin  (cytosol)
   Genes: (msrA and trxC) or (msrA and trxA) or (bisC and trxC) or (bisC and trxA)

13. Methionine oxidation 2 (spontaneous)
   Hydrogen peroxide + L-Methionine → H2O + L-methionine-R-sulfoxide  (cytosol)
   Genes: none (spontaneous)

14. L-methionine-R-sulfoxide reductase, EC 1.8.4.14
   L-methionine-R-sulfoxide + Reduced thioredoxin → H2O + L-Methionine + Oxidized thioredoxin  (cytosol)
   Genes: (msrB and trxC) or (msrB and trxA)

15. Methionine synthase, EC 2.1.1.13
   5-Methyltetrahydrofolate + L-Homocysteine → H+ + L-Methionine + 5,6,7,8-Tetrahydrofolate  (cytosol)
   Genes: metH or metE

Subsystem: Methionine Metabolism